MegaModel for ASV00082;seqs=402005;samples=650 from 1 members (ModelSEED/MicrobiomeNotebooks): Porphyrin and chlorophyll metabolism
Organism: an organism or community that the file does not name
4 reactions and 4 genes.
The model file names no subsystems; reactions are grouped by the subsystem or pathway that their identifiers have in BiGG, VMH, KEGG or MetaCyc, so a group may be only a fragment of its pathway.

1. cob(I)yrinic acid a,c-diamide adenosyltransferase (CYRDAAT), EC 2.5.1.17
   Cob(I)yrinate a,c diamide + ATP + H+ -> Adenosyl cobyrinate diamide + triphosphate(5-)  (cytosol)
   Genes: BN3261_RS15110

2. precorrin-3B C17-methyltransferase (PC17M), EC 2.1.1.131
   Precorrin 3B + S-Adenosyl-L-methionine -> S-Adenosyl-L-homocysteine + 3 H+ + Precorrin 4  (cytosol)
   Genes: BN3261_RS05210

3. precorrin-4 C11-methyltransferase (PC11M), EC 2.1.1.133
   Precorrin 4 + S-Adenosyl-L-methionine -> Precorrin 5 + S-Adenosyl-L-homocysteine + H+  (cytosol)
   Genes: BN3261_RS05200

4. precorrin-2 C20-methyltransferase (PC20M), EC 2.1.1.130
   S-Adenosyl-L-methionine + dihydrosirohydrochlorin -> Precorrin 3 A + S-Adenosyl-L-homocysteine + H+  (cytosol)
   Genes: BN3261_RS05195